# Cardiolipin Biosynthesis CL(18:1(9Z)/22:5(7Z,10Z,13Z,16Z,19Z)/16:1(9Z)/22:5(4Z,7Z,10Z,13Z,16Z)) (SMP0293568, PW299195)

Organism: Mus musculus
Category: Metabolite Pathway / Metabolic
Propagated by homology from PW217806

## Summary
Cardiolipin (CL) is an important component of the inner mitochondrial membrane where it constitutes about 20% of the total lipid composition. It is essential for the optimal function of numerous enzymes that are involved in mitochondrial energy metabolism (Wikipedia). Cardiolipin biosynthesis occurs mainly in the mitochondria, but there also exists an alternative synthesis route for CDP-diacylglycerol that takes place in the endoplasmic reticulum. This second route may supplement this pathway. All membrane-localized enzymes are coloured dark green in the image. First, dihydroxyacetone phosphate (or glycerone phosphate) from glycolysis is used by the cytosolic enzyme glycerol-3-phosphate dehydrogenase [NAD(+)] to synthesize sn-glycerol 3-phosphate. Second, the mitochondrial outer membrane enzyme glycerol-3-phosphate acyltransferase esterifies an acyl-group to the sn-1 position of sn-glycerol 3-phosphate to form 1-acyl-sn-glycerol 3-phosphate (lysophosphatidic acid or LPA). Third, the enzyme 1-acyl-sn-glycerol-3-phosphate acyltransferase converts LPA into phosphatidic acid (PA or 1,2-diacyl-sn-glycerol 3-phosphate) by esterifying an acyl-group to the sn-2 position of the glycerol backbone. PA is then transferred to the inner mitochondrial membrane to continue cardiolipin synthesis. Fourth, magnesium-dependent phosphatidate cytidylyltransferase catalyzes the conversion of PA into CDP-diacylglycerol. Fifth, CDP-diacylglycerol--glycerol-3-phosphate 3-phosphatidyltransferase synthesizes phosphatidylglycerophosphate (PGP). Sixth, phosphatidylglycerophosphatase and protein-tyrosine phosphatase dephosphorylates PGP to form phosphatidylglycerol (PG). Last, cardiolipin synthase catalyzes the synthesis of cardiolipin by transferring a phosphatidyl group from a second CDP-diacylglycerol to PG. It requires a divalent metal cation cofactor.

## Reactions among these elements
1. Dihydroxyacetone phosphate + NADH => Glycerol 3-phosphate + NAD; enzyme: Glycerol-3-phosphate dehydrogenase [NAD(+)], cytoplasmic (Gpd1)
2. Oleoyl-CoA + Glycerol 3-phosphate => Coenzyme A + LysoPA(18:1(9Z)/0:0); enzyme: Glycerol-3-phosphate acyltransferase (Gpam), glycerol-3-phosphate acyltransferase
3. LysoPA(18:1(9Z)/0:0) + Clupanodonoyl-CoA => PA(18:1(9Z)/22:5(7Z,10Z,13Z,16Z,19Z)) + Coenzyme A; enzyme: 1-Acyl-sn-glycerol-3-phosphate acyltransferase epsilon (Agpat5)
4. Cytidine triphosphate + PA(18:1(9Z)/22:5(7Z,10Z,13Z,16Z,19Z)) => Pyrophosphate + CDP-DG(18:1(9Z)/22:5(7Z,10Z,13Z,16Z,19Z)); enzyme: Phosphatidate cytidylyltransferase 2 (Cds2)
5. CDP-DG(18:1(9Z)/22:5(7Z,10Z,13Z,16Z,19Z)) + Glycerol 3-phosphate => PGP(18:1(9Z)/22:5(7Z,10Z,13Z,16Z,19Z)) + Cytidine monophosphate; enzyme: CDP-diacylglycerol--glycerol-3-phosphate 3-phosphatidyltransferase, mitochondrial (Pgs1)

## Proteins
Glycerol-3-phosphate dehydrogenase [NAD(+)], cytoplasmic (Gpd1, P13707); Glycerol-3-phosphate dehydrogenase [NAD(+)], cytoplasmic (Gpd1, Q5DTS5); 1-Acyl-sn-glycerol-3-phosphate acyltransferase epsilon (Agpat5, Q9D1E8); 1-acyl-sn-glycerol-3-phosphate acyltransferase epsilon (Agpat5, Q8CGN6); Phosphatidate cytidylyltransferase 2 (Cds2, Q99L43); Phosphatidate cytidylyltransferase 2 (Cds2, Q6NSU1); CDP-diacylglycerol--glycerol-3-phosphate 3-phosphatidyltransferase, mitochondrial (Pgs1, Q8BHF7); CDP-diacylglycerol--glycerol-3-phosphate 3-phosphatidyltransferase, mitochondrial (Pgs1, Q8R4R7); Phosphatidylglycerophosphatase and protein-tyrosine phosphatase 1 (Ptpmt1, Q66GT5); Phosphatidylglycerophosphatase and protein-tyrosine phosphatase 1 (Ptpmt1, Q9D622); Glycerol-3-phosphate acyltransferase; Cardiolipin synthase

## Genes in the diagram
Gpam, Crls1

## Metabolites
CDP-DG(16:1(9Z)/22:5(4Z,7Z,10Z,13Z,16Z)); CDP-DG(18:1(9Z)/22:5(7Z,10Z,13Z,16Z,19Z)); Clupanodonoyl-CoA; Coenzyme A; Cytidine monophosphate; Cytidine triphosphate; Dihydroxyacetone phosphate; Glycerol 3-phosphate; Hydrogen Ion; LysoPA(18:1(9Z)/0:0); NAD; NADH; Oleoyl-CoA; PA(18:1(9Z)/22:5(7Z,10Z,13Z,16Z,19Z)); PG(16:0/16:0); PGP(18:1(9Z)/22:5(7Z,10Z,13Z,16Z,19Z)); Phosphate; Pyrophosphate; Water

## References
PMID 3027100, PMID 3755721, PMID 3015943, PMID 1721057, PMID 16682971, PMID 16141072